Pathway: Fatty acid metabolism - Cyanobacterium sp. DS4
KEGG pathway cyd01212
Organism: Cyanobacterium sp. DS4 (Prokaryotes > Bacteria > Cyanobacteriota > Cyanobacterium)
Projected from a reference pathway through KEGG orthologs, so not all of it need apply to this organism.
Only part of this genome's gene assignments is listed here.
Class: Pathway map

[Fatty acid biosynthesis, elongation (module M00083, complete in this genome)]
1) Acetyl-[acyl-carrier protein] + Malonyl-[acyl-carrier protein] => Acetoacetyl-[acp]. Reaction R04355.
2) Acetoacetyl-[acp] => (3R)-3-Hydroxybutanoyl-[acyl-carrier protein]. Reaction R04533.
3) (3R)-3-Hydroxybutanoyl-[acyl-carrier protein] => But-2-enoyl-[acyl-carrier protein]. (3R)-3-Hydroxybutanoyl-[acyl-carrier protein] <=> But-2-enoyl-[acyl-carrier protein] + H2O (R04428, EC 4.2.1.59). Catalysed by 3-hydroxyacyl-[acyl-carrier-protein] dehydratase: fabZ (Dongsha4_17135).
4) But-2-enoyl-[acyl-carrier protein] => Butyryl-[acp]. Butyryl-[acp] + NAD+ <=> But-2-enoyl-[acyl-carrier protein] + NADH + H+ (R04429, EC 1.3.1.9). Catalysed by enoyl-[acyl-carrier protein] reductase I: fabI (Dongsha4_13010). Alternatively: Butyryl-[acp] + NADP+ <=> But-2-enoyl-[acyl-carrier protein] + NADPH + H+ (R04430, EC 1.3.1.10). Catalysed by enoyl-[acyl-carrier protein] reductase I: fabI.
5) Butyryl-[acp] + Malonyl-[acyl-carrier protein] => 3-Oxohexanoyl-[acp]. Reaction R04952.
6) 3-Oxohexanoyl-[acp] => (3R)-3-Hydroxyhexanoyl-[acyl-carrier protein]. Reaction R04953.
7) (3R)-3-Hydroxyhexanoyl-[acyl-carrier protein] => trans-Hex-2-enoyl-[acp]. (3R)-3-Hydroxyhexanoyl-[acyl-carrier protein] <=> trans-Hex-2-enoyl-[acp] + H2O (R04954, EC 4.2.1.59). Catalysed by 3-hydroxyacyl-[acyl-carrier-protein] dehydratase: fabZ.
8) trans-Hex-2-enoyl-[acp] => Hexanoyl-[acp]. Hexanoyl-[acp] + NAD+ <=> trans-Hex-2-enoyl-[acp] + NADH + H+ (R04955, EC 1.3.1.9). Catalysed by enoyl-[acyl-carrier protein] reductase I: fabI. Alternatively: Hexanoyl-[acp] + NADP+ <=> trans-Hex-2-enoyl-[acp] + NADPH + H+ (R04956, EC 1.3.1.10). Catalysed by enoyl-[acyl-carrier protein] reductase I: fabI.
9) Hexanoyl-[acp] + Malonyl-[acyl-carrier protein] => 3-Oxooctanoyl-[acp]. Reaction R04957.
10) 3-Oxooctanoyl-[acp] => (3R)-3-Hydroxyoctanoyl-[acyl-carrier protein]. Reaction R04536.
11) (3R)-3-Hydroxyoctanoyl-[acyl-carrier protein] => trans-Oct-2-enoyl-[acp]. (3R)-3-Hydroxyoctanoyl-[acyl-carrier protein] <=> trans-Oct-2-enoyl-[acp] + H2O (R04537, EC 4.2.1.59). Catalysed by 3-hydroxyacyl-[acyl-carrier-protein] dehydratase: fabZ.
12) trans-Oct-2-enoyl-[acp] => Octanoyl-[acp]. Octanoyl-[acp] + NAD+ <=> trans-Oct-2-enoyl-[acp] + NADH + H+ (R04958, EC 1.3.1.9). Catalysed by enoyl-[acyl-carrier protein] reductase I: fabI. Alternatively: Octanoyl-[acp] + NADP+ <=> trans-Oct-2-enoyl-[acp] + NADPH + H+ (R04959, EC 1.3.1.10). Catalysed by enoyl-[acyl-carrier protein] reductase I: fabI.
13) Octanoyl-[acp] + Malonyl-[acyl-carrier protein] => 3-Oxodecanoyl-[acp]. Reaction R04960.
14) 3-Oxodecanoyl-[acp] => (3R)-3-Hydroxydecanoyl-[acyl-carrier protein]. Reaction R04534.
15) (3R)-3-Hydroxydecanoyl-[acyl-carrier protein] => trans-Dec-2-enoyl-[acp]. (3R)-3-Hydroxydecanoyl-[acyl-carrier protein] <=> trans-Dec-2-enoyl-[acp] + H2O (R04535, EC 4.2.1.59). Catalysed by 3-hydroxyacyl-[acyl-carrier-protein] dehydratase: fabZ.
16) trans-Dec-2-enoyl-[acp] => Decanoyl-[acp]. Decanoyl-[acp] + NAD+ <=> trans-Dec-2-enoyl-[acp] + NADH + H+ (R04961, EC 1.3.1.9). Catalysed by enoyl-[acyl-carrier protein] reductase I: fabI. Alternatively: Decanoyl-[acp] + NADP+ <=> trans-Dec-2-enoyl-[acp] + NADPH + H+ (R04962, EC 1.3.1.10). Catalysed by enoyl-[acyl-carrier protein] reductase I: fabI.
17) Decanoyl-[acp] + Malonyl-[acyl-carrier protein] => 3-Oxododecanoyl-[acp]. Reaction R04963.
18) 3-Oxododecanoyl-[acp] => (3R)-3-Hydroxydodecanoyl-[acyl-carrier protein]. Reaction R04964.
19) (3R)-3-Hydroxydodecanoyl-[acyl-carrier protein] => trans-Dodec-2-enoyl-[acp]. (3R)-3-Hydroxydodecanoyl-[acyl-carrier protein] <=> trans-Dodec-2-enoyl-[acp] + H2O (R04965, EC 4.2.1.59). Catalysed by 3-hydroxyacyl-[acyl-carrier-protein] dehydratase: fabZ.
20) trans-Dodec-2-enoyl-[acp] => Dodecanoyl-[acyl-carrier protein]. Dodecanoyl-[acyl-carrier protein] + NAD+ <=> trans-Dodec-2-enoyl-[acp] + NADH + H+ (R04724, EC 1.3.1.9). Catalysed by enoyl-[acyl-carrier protein] reductase I: fabI. Alternatively: Dodecanoyl-[acyl-carrier protein] + NADP+ <=> trans-Dodec-2-enoyl-[acp] + NADPH + H+ (R04725, EC 1.3.1.10). Catalysed by enoyl-[acyl-carrier protein] reductase I: fabI.
21) Dodecanoyl-[acyl-carrier protein] + Malonyl-[acyl-carrier protein] => 3-Oxotetradecanoyl-[acp]. Reaction R04726.
22) 3-Oxotetradecanoyl-[acp] => (3R)-3-Hydroxytetradecanoyl-[acyl-carrier protein]. Reaction R04566.
23) (3R)-3-Hydroxytetradecanoyl-[acyl-carrier protein] => trans-Tetradec-2-enoyl-[acp]. (3R)-3-Hydroxytetradecanoyl-[acyl-carrier protein] <=> trans-Tetradec-2-enoyl-[acp] + H2O (R04568, EC 4.2.1.59). Catalysed by 3-hydroxyacyl-[acyl-carrier-protein] dehydratase: fabZ.
24) trans-Tetradec-2-enoyl-[acp] => Tetradecanoyl-[acp]. Tetradecanoyl-[acp] + NAD+ <=> trans-Tetradec-2-enoyl-[acp] + NADH + H+ (R04966, EC 1.3.1.9). Catalysed by enoyl-[acyl-carrier protein] reductase I: fabI. Alternatively: Tetradecanoyl-[acp] + NADP+ <=> trans-Tetradec-2-enoyl-[acp] + NADPH + H+ (R04967, EC 1.3.1.10). Catalysed by enoyl-[acyl-carrier protein] reductase I: fabI.
25) Tetradecanoyl-[acp] + Malonyl-[acyl-carrier protein] => 3-Oxohexadecanoyl-[acp]. Reaction R04968.
26) 3-Oxohexadecanoyl-[acp] => (3R)-3-Hydroxypalmitoyl-[acyl-carrier protein]. Reaction R04543.
27) (3R)-3-Hydroxypalmitoyl-[acyl-carrier protein] => trans-Hexadec-2-enoyl-[acp]. (3R)-3-Hydroxypalmitoyl-[acyl-carrier protein] <=> trans-Hexadec-2-enoyl-[acp] + H2O (R04544, EC 4.2.1.59). Catalysed by 3-hydroxyacyl-[acyl-carrier-protein] dehydratase: fabZ.
28) trans-Hexadec-2-enoyl-[acp] => Hexadecanoyl-[acp]. Hexadecanoyl-[acp] + NAD+ <=> trans-Hexadec-2-enoyl-[acp] + NADH + H+ (R04969, EC 1.3.1.9). Catalysed by enoyl-[acyl-carrier protein] reductase I: fabI. Alternatively: Hexadecanoyl-[acp] + NADP+ <=> trans-Hexadec-2-enoyl-[acp] + NADPH + H+ (R04970, EC 1.3.1.10). Catalysed by enoyl-[acyl-carrier protein] reductase I: fabI.

[Further reactions]
* Acetyl-CoA => Malonyl-CoA. ATP + Acetyl-CoA + HCO3- <=> ADP + Orthophosphate + Malonyl-CoA (R00742, EC 6.4.1.2). Catalysed by acetyl-CoA carboxylase, biotin carboxylase subunit: accC (Dongsha4_01550); acetyl-CoA carboxylase carboxyl transferase subunit beta: accD (Dongsha4_01695); acetyl-CoA carboxylase biotin carboxyl carrier protein: accB (Dongsha4_14790).
* Malonyl-CoA => Malonyl-[acyl-carrier protein]. Malonyl-CoA + Acyl-carrier protein <=> CoA + Malonyl-[acyl-carrier protein] (R01626, EC 2.3.1.39). Catalysed by [acyl-carrier-protein] S-malonyltransferase: fabD (Dongsha4_07670).
* (3R)-3-Hydroxyoctadecanoyl-[acyl-carrier protein] => (2E)-Octadecenoyl-[acp]. (3R)-3-Hydroxyoctadecanoyl-[acyl-carrier protein] <=> (2E)-Octadecenoyl-[acp] + H2O (R07764, EC 2.3.1.-, 4.2.1.-). Catalysed by 3-hydroxyacyl-[acyl-carrier-protein] dehydratase: fabZ.
* (2E)-Octadecenoyl-[acp] => Octadecanoyl-[acyl-carrier protein]. (2E)-Octadecenoyl-[acp] + NADH + H+ <=> Octadecanoyl-[acyl-carrier protein] + NAD+ (R07765, EC 1.3.1.9). Catalysed by enoyl-[acyl-carrier protein] reductase I: fabI.
* Malonate => Malonyl-CoA. ATP + Malonate + CoA <=> AMP + Diphosphate + Malonyl-CoA (R12300, EC 6.2.1.76, 6.2.1.-). Catalysed by malonyl-CoA/methylmalonyl-CoA synthetase: Dongsha4_15970.

[Modules complete in this genome]
* Fatty acid biosynthesis, elongation (M00083)
